AGORA2 Shigella flexneri 2a strain BS1025: Others
Organism: Shigella flexneri 2a strain BS1025
4 reactions and 4 genes.

1. Carnityl-CoA dehydratse (CRNCDH), EC 4.2.1.149
   L-Carnitinyl-CoA <=> crotonobetainyl-CoA + H2O  (cytosol)
   Genes: ABY54_RS01005

2. 2,3-dihydroxybenzoate adenylate synthase (DHBS), EC 2.7.7.58
   2,3-Dihydroxybenzoate + ATP + H+ => (2,3-Dihydroxybenzoyl)adenylate + Diphosphate  (cytosol)
   Genes: ABY54_RS22435

3. NADPH protein-disulfide oxidoreductase (PRODTHLOX)
   NADP+ + Protein dithiol <=> H+ + NADPH + Protein disulfide  (cytosol)
   Genes: ABY54_RS15970

4. Peptide-methionine thioredoxin-disulfide S-oxidoreductase (TRDOXOX)
   H2O + Peptide-L-methionine + Oxidized thioredoxin <=> Peptide-L-methionine (R)-S-oxide + Reduced thioredoxin  (cytosol)
   Genes: ABY54_RS07115